A KEGG organism pathway
Organism: Leifsonia sp. ZF2019 (Prokaryotes > Bacteria > Actinomycetota > Leifsonia)
Genes are placed on KEGG's reference pathway by orthology. The organism may not use every step.
Only part of this genome's gene assignments is listed here.

Reaction sequence 1 (genes listed for only part of it)
1. D-Fructose 6-phosphate => D-Glucosamine 6-phosphate. Reaction R00768.
2. D-Glucosamine 6-phosphate <=> alpha-D-Glucosamine 1-phosphate. Reaction R02060.
3. alpha-D-Glucosamine 1-phosphate => N-Acetyl-alpha-D-glucosamine 1-phosphate. Acetyl-CoA + alpha-D-Glucosamine 1-phosphate <=> CoA + N-Acetyl-alpha-D-glucosamine 1-phosphate (R05332, EC 2.3.1.157). Catalysed by bifunctional UDP-N-acetylglucosamine pyrophosphorylase / glucosamine-1-phosphate N-acetyltransferase: glmU (IT072_14155).
4. N-Acetyl-alpha-D-glucosamine 1-phosphate => UDP-N-acetyl-alpha-D-glucosamine. UTP + N-Acetyl-alpha-D-glucosamine 1-phosphate <=> Diphosphate + UDP-N-acetyl-alpha-D-glucosamine (R00416, EC 2.7.7.23). Catalysed by bifunctional UDP-N-acetylglucosamine pyrophosphorylase / glucosamine-1-phosphate N-acetyltransferase: glmU.
5. UDP-N-acetyl-alpha-D-glucosamine => UDP-N-acetyl-3-(1-carboxyvinyl)-D-glucosamine. Phosphoenolpyruvate + UDP-N-acetyl-alpha-D-glucosamine <=> UDP-N-acetyl-3-(1-carboxyvinyl)-D-glucosamine + Orthophosphate (R00660, EC 2.5.1.7). Catalysed by UDP-N-acetylglucosamine 1-carboxyvinyltransferase: murA (IT072_09010).
6. UDP-N-acetyl-3-(1-carboxyvinyl)-D-glucosamine => UDP-N-acetylmuramate. Reaction R03191 or R03192.

Reaction sequence 2 (genes listed for only part of it)
1. alpha-D-Glucose => alpha-D-Glucose 6-phosphate. ATP + alpha-D-Glucose <=> ADP + alpha-D-Glucose 6-phosphate (R01786, EC 2.7.1.2). Catalysed by glucokinase: IT072_15615.
2. alpha-D-Glucose 6-phosphate <=> D-Glucose 1-phosphate. Reaction R00959.
3. D-Glucose 1-phosphate <=> UDP-glucose. UTP + D-Glucose 1-phosphate <=> Diphosphate + UDP-glucose (R00289, EC 2.7.7.9). Catalysed by UTP--glucose-1-phosphate uridylyltransferase: galU (IT072_14665).

Reaction sequence 3
1. alpha-D-Galactose => alpha-D-Galactose 1-phosphate. ATP + alpha-D-Galactose <=> ADP + alpha-D-Galactose 1-phosphate (R01092, EC 2.7.1.6). Catalysed by galactokinase: galK (IT072_15525).
2. alpha-D-Galactose 1-phosphate <=> UDP-alpha-D-galactose. UDP-glucose + alpha-D-Galactose 1-phosphate <=> D-Glucose 1-phosphate + UDP-alpha-D-galactose (R00955, EC 2.7.7.12). Catalysed by UDPglucose--hexose-1-phosphate uridylyltransferase: galT (IT072_15520).

Further reactions
D-Fructose 6-phosphate <=> D-Mannose 6-phosphate. D-Mannose 6-phosphate <=> D-Fructose 6-phosphate (R00772, EC 5.3.1.8). Catalysed by mannose-6-phosphate isomerase: manA (IT072_06005).
UDP-glucose <=> UDP-alpha-D-galactose (R00291, EC 5.1.3.2). Catalysed by UDP-glucose 4-epimerase: galE (IT072_06015).
UDP-N-acetyl-alpha-D-glucosamine <=> UDP-N-acetyl-D-mannosamine (R00420, EC 5.1.3.14). Catalysed by UDP-N-acetylglucosamine 2-epimerase (non-hydrolysing): wecB (IT072_03425).
N-Acetyl-D-glucosamine 6-phosphate => D-Glucosamine 6-phosphate. N-Acetyl-D-glucosamine 6-phosphate + H2O <=> D-Glucosamine 6-phosphate + Acetate (R02059, EC 3.5.1.25). Catalysed by N-acetylglucosamine-6-phosphate deacetylase: nagA (IT072_15570), nagA (IT072_15605).
Chitobiose => N-Acetyl-D-glucosamine. Chitobiose + H2O <=> 2 N-Acetyl-D-glucosamine (R00022, EC 3.2.1.52). Catalysed by beta-N-acetylhexosaminidase: IT072_01125, IT072_10035, nagZ (IT072_15620).
N-Acetylmuramic acid 6-phosphate <=> N-Acetyl-D-glucosamine 6-phosphate. (R)-Lactate + N-Acetyl-D-glucosamine 6-phosphate <=> N-Acetylmuramic acid 6-phosphate + H2O (R08555, EC 4.2.1.126). Catalysed by N-acetylmuramic acid 6-phosphate etherase: murQ (IT072_01135), murQ (IT072_16980).
D-Glucose 1-phosphate <=> ADP-glucose. ATP + D-Glucose 1-phosphate <=> Diphosphate + ADP-glucose (R00948, EC 2.7.7.27). Catalysed by glucose-1-phosphate adenylyltransferase: IT072_11205.
D-Glucose 1-phosphate => dTDP-glucose. dTTP + D-Glucose 1-phosphate <=> Diphosphate + dTDP-glucose (R02328, EC 2.7.7.24). Catalysed by glucose-1-phosphate thymidylyltransferase: rfbA (IT072_05870).

The pathway described above: Amino sugar and nucleotide sugar metabolism - Leifsonia sp. ZF2019
KEGG pathway leiz00520
Class: Metabolism > Glycan biosynthesis and metabolism

Modules complete in this genome
UDP-Glc biosynthesis, Glc => UDP-Glc (M00549)
UDP-Gal biosynthesis, Gal => UDP-Gal (M00554)
UDP-GlcNAc biosynthesis, prokaryotes, Fru-6P => UDP-GlcNAc (M00909)
UDP-MurNAc biosynthesis, Fru-6P => UDP-MurNAc (M00995)
GDP-Man biosynthesis, Fru-6P => GDP-Man (M01000)
